210.7960 (emmamglass/ProbioticsAndWomensHealth): Pantothenate and CoA biosynthesis
Organism: Helicobacter pylori
10 reactions and 7 genes.
The model file names no subsystems; reactions are grouped by the subsystem or pathway that their identifiers have in BiGG, VMH, KEGG or MetaCyc, so a group may be only a fragment of its pathway.
Identifiers like hpm:HPSJM_04095 are KEGG genes, often of other species, which seem to stand in for this genome's matching genes.

1. CoA:apo-[acyl-carrier-protein] pantetheinephosphotransferase (rxn06023_c), EC 2.7.8.-, 2.7.8.7
   apo-ACP + CoA ⇌ Adenosine 3-5-bisphosphate + ACP  (cytosol)
   Genes: hpm:HPSJM_04095

2. ATP:pantothenate 4'-phosphotransferase (rxn02128_c), EC 2.7.1.33, 2.7.1.34
   Pantetheine + ATP ⇌ Phosphopantetheine + ADP + H+  (cytosol)
   Genes: hpj:jhp_0796

3. Pantetheine-Phosphate Adenylyltransferase (rxn32643_c), EC 2.7.7.3
   ATP + Phosphopantetheine → Dephospho-CoA + PPi  (cytosol)
   Genes: hpl:HPB8_55

4. Dephospho-Coa Kinase (rxn33067_c), EC 2.7.1.24
   ATP + Dephospho-CoA → ADP + CoA + H+  (cytosol)
   Genes: hpj:jhp_0770

5. ATP:pantothenate 4'-phosphotransferase (rxn12510_c), EC 2.7.1.33
   PAN + ATP ⇌ ADP + H+ + 4-phosphopantothenate  (cytosol)
   Genes: hpj:jhp_0796

6. (R)-4'-Phosphopantothenate:L-Cysteine Ligase (rxn09177_c), EC 6.3.2.5
   4-phosphopantothenate + CTP + L-Cysteine → CMP + PPi + 2 H+ + (R)-4'-Phosphopantothenoyl-L-cysteine  (cytosol)
   Genes: heg:HPGAM_04350

7. N-[(R)-4'-Phosphopantothenoyl]-L-cysteine carboxy-lyase (rxn02341_c), EC 4.1.1.36
   (R)-4'-Phosphopantothenoyl-L-cysteine + H+ → Phosphopantetheine + CO2  (cytosol)
   Genes: heg:HPGAM_04350

8. ATP:pantothenate 4'-phosphotransferase (rxn03047_c), EC 2.7.1.33
   N-Pantothenoylcysteine + ATP ⇌ ADP + H+ + (R)-4'-Phosphopantothenoyl-L-cysteine  (cytosol)
   Genes: hpj:jhp_0796

9. 2,3-Dihydroxy-3-Methylbutanoate:Nadp+ Oxidoreductase (Isomerizing) (rxn33637_c), EC 1.1.1.86
   ALCTT + NADPH + H+ ⇌ 2,3-Dihydroxy-isovalerate + NADP  (cytosol)
   Genes: hpi:hp908_0346

10. 3-CH3-2-OXOBUTANOATE-OH-CH3-XFER-RXN (rxn30578_c), EC 2.1.2.11
   3-Methyl-2-oxobutanoate + H2O + 5-10-Methylenetetrahydrofolate ⇌ 2-Dehydropantoate + Tetrahydrofolate  (cytosol)
   Genes: hcn:HPB14_01895

Genes: heg:HPGAM_04350, hpl:HPB8_55, hpm:HPSJM_04095, hpj:jhp_0796, hpi:hp908_0346, hcn:HPB14_01895, hpj:jhp_0770